SRR9275332.asm1 (Gibbons-Lab/2021_microbiome_course_data): Iron uptake and metabolism
Organism: an organism or community that the file does not name
6 reactions and 3 genes.
The model file names no subsystems; reactions are grouped by the subsystem or pathway that their identifiers have in BiGG, VMH, KEGG or MetaCyc, so a group may be only a fragment of its pathway.

- ATP [cytosol] + Fe(III)dicitrate [periplasm] + H2O [cytosol] -> ADP [cytosol] + Fe(III)dicitrate [cytosol] + H+ [cytosol] + Phosphate [cytosol]. Iron transport from ferric dicitrate via ABC system  periplasm, encoded by k141_31_20 or k141_46_44.
- 2 Citrate + Iron (Fe3+) <-> Fe(III)dicitrate in the cytosol. Ferric dicitrate chelation, spontaneous (no gene).
- Ferrypyoverdine P putida KT2440 specific [extracellular space] + H+ [periplasm] -> Ferrypyoverdine P putida KT2440 specific [periplasm] + H+ [cytosol]. Ferrypioverdine  Pputida specific  Ton dependent transport, no gene assigned.
- 2 Ferrypyoverdine P putida KT2440 specific + Reduced pyrroloquinoline-quinone <-> 2 Fe2+ + 2 H+ + Pyrroloquinoline-quinone + 2 Pyoverdine P putida specific in the periplasm. Ferrypyoverdine  dissociation reduction  Pputida specific, no gene assigned.
- ATP [cytosol] + H2O [cytosol] + Pyoverdine P putida specific [periplasm] -> ADP [cytosol] + H+ [cytosol] + Phosphate [cytosol] + Pyoverdine P putida specific [extracellular space]. Pyoverdine export system, encoded by k141_37_177.
- Iron (Fe3+) + Pyoverdine P putida specific <-> Ferrypyoverdine P putida KT2440 specific in the extracellular space. Ferripyoverdine complex formation  P putida KT2440 specific, spontaneous (no gene).

Genes: k141_31_20, k141_46_44, k141_37_177